Pyrimidine catabolism in Escherichia coli DEC15A
Subsystem of AGORA2 Escherichia coli DEC15A, a genome-scale metabolic model of Escherichia coli DEC15A, version 2.01. It holds 16 reactions and 16 genes.

1. ATP:2-deoxy-5-hydroxymethylcytidine-5-diphosphate phosphotransferase
   2-Deoxy-5-hydroxymethylcytidine-5-diphosphate + ATP ⇌ 2-Deoxy-5-hydroxymethylcytidine-5-triphosphate + ADP  (cytosol)
   Genes: WP_000963837.1

2. Cytosine Deaminase, EC 3.5.4.1
   cytosine + Water + proton → Ammonium + uracil  (cytosol)
   Genes: BC78_RS22160 or WP_001299008.1

3. Pyrimidine-Nucleoside Phosphorylase (Uracil), EC 2.4.2.2, 2.4.2.3
   hydrogenphosphate + Uridine ⇌ alpha-D-Ribose 1-phosphate + uracil  (cytosol)
   Genes: WP_000045180.1 or BC78_RS03935

4. dCTP aminohydrolase (dUMP-forming)
   dCTP + 2 Water → dUMP + Ammonium + Diphosphate  (cytosol)
   Genes: BC78_RS11440 or WP_000553555.1

5. 5-Nucleotidase (dUMP), EC 3.1.3.5, 3.1.3.89
   dUMP + Water → Deoxyuridine + hydrogenphosphate  (cytosol)
   Genes: BC78_RS21475 or BC78_RS08630

6. Dihydropyrimidinase (5, 6-Dihydrouracil), EC 3.5.2.2
   5,6-dihydrouracil + Water → N-carbamoyl-beta-alaninate + proton  (cytosol)
   Genes: BC78_RS01140

7. Dihydropyrimidinase (Dihydrothymine), EC 3.5.2.2
   5,6-dihydrothymine + Water → 3-Ureidoisobutyrate + proton  (cytosol)
   Genes: BC78_RS01140

8. DUTP Diphosphatase, EC 3.6.1.-, 3.6.1.23, 3.6.1.9
   dUTP + Water → dUMP + proton + Diphosphate  (cytosol)
   Genes: WP_001305111.1 or WP_001440570.1 or BC78_RS07025

9. 5-Methylcytosine aminohydrolase, EC 3.5.4.1
   5-Methylcytosine + Water + proton → Ammonium + Thymine  (cytosol)
   Genes: WP_001299008.1 or BC78_RS22160

10. Thymidine Phosphorylase, EC 2.4.2.2, 2.4.2.4
   hydrogenphosphate + Thymidine ⇌ 2-Deoxy-D-ribose 1-phosphate + Thymine  (cytosol)
   Genes: WP_000477811.1 or BC78_RS00145

11. 5-Nucleotidase (UMP), EC 3.1.3.5
   Water + UMP → hydrogenphosphate + Uridine  (cytosol)
   Genes: BC78_RS21475

12. 5-Nucleotidase (dCMP), EC 3.1.3.5, 3.1.3.89
   dCMP + Water → Deoxycytidine + hydrogenphosphate  (cytosol)
   Genes: BC78_RS21475

13. Deoxycytidine Deaminase, EC 3.5.4.5
   Deoxycytidine + Water + proton → Deoxyuridine + Ammonium  (cytosol)
   Genes: (WP_000553555.1 or BC78_RS11440) or BC78_RS21245

14. 5-Nucleotidase (CMP), EC 3.1.3.5, 3.1.3.91
   CMP + Water → Cytidine + hydrogenphosphate  (cytosol)
   Genes: BC78_RS21475

15. Cytidine Deaminase, EC 3.5.4.5
   Cytidine + Water + proton → Ammonium + Uridine  (cytosol)
   Genes: (WP_000553555.1 or BC78_RS11440) or BC78_RS21245

16. 5-Nucleotidase (dTMP), EC 3.1.3.35, 3.1.3.5, 3.1.3.89
   dTMP + Water → hydrogenphosphate + Thymidine  (cytosol)
   Genes: BC78_RS21475